One subsystem of output_pathwaytools_IAI1 (PaulineGHG/aucomana), a genome-scale metabolic model of an organism or community that the file does not name: 4 reactions and 7 genes.

reaction | equation | compartment | EC | gene rule | PMID
oxidoreductase subunit of the alternative pyrimidine degradation pathway | 3-oxopropanoate + NADPH + H+ => 3-hydroxypropanoate + NADP+ | cytosol | - | ECIAI1_1053 | -
carbonic anhydrase | hydrogencarbonate + H+ <=> CO2 + H2O | cytosol | - | (ECIAI1_0124) or (ECIAI1_0341) | -
acetyl-CoA carboxylase, biotin carboxylase subunit | a [biotin carboxyl-carrier-protein dimer]-N6-biotinyl-L-lysine + hydrogencarbonate + ATP => phosphate + a [carboxyl-carrier protein dimer]-N6-carboxybiotinyl-L-lysine + ADP + H+ | cytosol | - | ECIAI1_3399 | -
acetyl-CoA carboxylase, beta (carboxyltranferase) subunit | acetyl-CoA + a [carboxyl-carrier protein dimer]-N6-carboxybiotinyl-L-lysine => malonyl-CoA + a [biotin carboxyl-carrier-protein dimer]-N6-biotinyl-L-lysine | cytosol | - | (ECIAI1_2393) or (ECIAI1_0185) or (ECIAI1_2396) | -

Subsystem: glyoxylate assimilation